CS_bin_19_pep (JianfengLiu1/Biohydrogen_GEMs_iMeta): Tyrosine, Tryptophan, and Phenylalanine Metabolism
Organism: an organism or community that the file does not name
17 reactions and 7 genes.
The model file names no subsystems; reactions are grouped by the subsystem or pathway that their identifiers have in BiGG, VMH, KEGG or MetaCyc, so a group may be only a fragment of its pathway.

1. 3-deoxy-D-arabino-heptulosonate 7-phosphate synthetase (DDPA), EC 2.5.1.54
   D-Erythrose 4-phosphate + H2O + Phosphoenolpyruvate => 2-Dehydro-3-deoxy-D-arabino-heptonate 7-phosphate + Phosphate  (cytosol)
   Genes: CS_bin_19_GM000152

2. 3-dehydroquinate synthase (DHQS), EC 4.2.3.4
   2-Dehydro-3-deoxy-D-arabino-heptonate 7-phosphate => 3-Dehydroquinate + Phosphate  (cytosol)
   Genes: CS_bin_19_GM000153

3. 3-dehydroquinate dehydratase, irreversible (DHQTi), EC 4.2.1.10
   3-Dehydroquinate => 3-Dehydroshikimate + H2O  (cytosol)
   Genes: CS_bin_19_GM001038

4. Phenylalanine transaminase (PHETA1), EC 2.6.1.1, 2.6.1.5, 2.6.1.57, 2.6.1.9
   2-Oxoglutarate + L-Phenylalanine <=> L-Glutamate + Phenylpyruvate  (cytosol)
   Genes: CS_bin_19_GM000817

5. Tyrosine transaminase (TYRTA), EC 2.6.1.1, 2.6.1.5, 2.6.1.57, 2.6.1.9
   2-Oxoglutarate + L-Tyrosine <=> 3-(4-Hydroxyphenyl)pyruvate + L-Glutamate  (cytosol)
   Genes: CS_bin_19_GM000817

6. Shikimate kinase (SHKK), EC 2.7.1.71
   ATP + Shikimate => ADP + H+ + Shikimate 5-phosphate  (cytosol)

7. 3-phosphoshikimate 1-carboxyvinyltransferase (PSCVT), EC 2.5.1.19
   Phosphoenolpyruvate + Shikimate 5-phosphate <=> 5-O-(1-Carboxyvinyl)-3-phosphoshikimate + Phosphate  (cytosol)
   Genes: CS_bin_19_GM001381

8. Chorismate synthase (CHORS), EC 4.2.3.5
   5-O-(1-Carboxyvinyl)-3-phosphoshikimate => Chorismate + Phosphate  (cytosol)
   Genes: CS_bin_19_GM001380

9. Chorismate mutase (CHORM), EC 5.4.99.5
   Chorismate => Prephenate  (cytosol)

10. Prephenate dehydratase (PPNDH), EC 4.2.1.51, 4.2.1.91
   H+ + Prephenate => CO2 + H2O + Phenylpyruvate  (cytosol)

11. Prephenate dehydrogenase  NADP (PPND2), EC 1.3.1.13
   Nicotinamide adenine dinucleotide phosphate + Prephenate => 3-(4-Hydroxyphenyl)pyruvate + CO2 + Nicotinamide adenine dinucleotide phosphate - reduced  (cytosol)

12. Anthranilate phosphoribosyltransferase (ANPRT), EC 2.4.2.18
   Anthranilate + 5-Phospho-alpha-D-ribose 1-diphosphate => N-(5-Phospho-D-ribosyl)anthranilate + Diphosphate  (cytosol)

13. Phosphoribosylanthranilate isomerase (irreversible) (PRAIi), EC 5.3.1.24
   N-(5-Phospho-D-ribosyl)anthranilate => 1-(2-Carboxyphenylamino)-1-deoxy-D-ribulose 5-phosphate  (cytosol)

14. Indole-3-glycerol-phosphate synthase (IGPS), EC 4.1.1.48
   1-(2-Carboxyphenylamino)-1-deoxy-D-ribulose 5-phosphate + H+ => C'-(3-Indolyl)-glycerol 3-phosphate + CO2 + H2O  (cytosol)

15. Tryptophan synthase (indoleglycerol phosphate) (TRPS3), EC 4.1.2.8, 4.2.1.20
   C'-(3-Indolyl)-glycerol 3-phosphate => Glyceraldehyde 3-phosphate + Indole  (cytosol)

16. Tryptophanase (L-tryptophan) (TRPAS2), EC 4.1.99.1
   H2O + L-Tryptophan <=> Indole + Ammonium + Pyruvate  (cytosol)

17. Tryptophan synthase (indole) (TRPS2), EC 4.2.1.122, 4.2.1.20
   Indole + L-Serine => H2O + L-Tryptophan  (cytosol)
   Genes: CS_bin_19_GM001160

Genes: CS_bin_19_GM001380, CS_bin_19_GM000152, CS_bin_19_GM000153, CS_bin_19_GM001038, CS_bin_19_GM000817, CS_bin_19_GM001381, CS_bin_19_GM001160